glycolysis I (from glucose 6-phosphate) in an organism or community that the file does not name
Subsystem of Bl_obeum_A2162 (cumbof/muODE), a genome-scale metabolic model of an organism or community that the file does not name. It holds 44 reactions and 10 genes.

- 2-Phospho-D-glycerate <=> H2O + Phosphoenolpyruvate in the cytosol. 2-phospho-D-glycerate hydro-lyase (phosphoenolpyruvate-forming) (EC 4.2.1.11), encoded by NZ_DS483518_1_515.
- H+ + ADP + Phosphoenolpyruvate => Pyruvate + ATP in the cytosol. ATP:pyruvate 2-O-phosphotransferase (EC 2.7.1.40), encoded by NZ_DS483518_1_362.
- Pyruvate + H2O + ATP => 3 H+ + Phosphate + AMP + Phosphoenolpyruvate in the cytosol. ATP:pyruvate,water phosphotransferase (EC 2.7.9.2), no gene assigned.
- H+ + Phosphoenolpyruvate + GDP => Pyruvate + GTP in the cytosol. GTP:pyruvate 2-O-phosphotransferase (EC 2.7.1.40), encoded by NZ_DS483518_1_362.
- H+ + Phosphoenolpyruvate + CDP => Pyruvate + CTP in the cytosol. CTP:pyruvate 2-O-phosphotransferase (EC 2.7.1.40), encoded by NZ_DS483518_1_362.
- CTP + D-fructose-6-phosphate => H+ + CDP + D-fructose-1,6-bisphosphate in the cytosol. CTP:D-fructose-6-phosphate 1-phosphotransferase (EC 2.7.1.11), encoded by NZ_DS483518_1_361.
- H2O + D-fructose-1,6-bisphosphate => Phosphate + D-fructose-6-phosphate in the cytosol. D-Fructose-1,6-bisphosphate 1-phosphohydrolase (EC 3.1.3.11), encoded by NZ_DS483517_1_276.
- ATP + D-fructose-6-phosphate => H+ + ADP + D-fructose-1,6-bisphosphate in the cytosol. ATP:D-fructose-6-phosphate 1-phosphotransferase (EC 2.7.1.11), encoded by NZ_DS483518_1_361.
- D-fructose-1,6-bisphosphate <=> Glycerone-phosphate + Glyceraldehyde3-phosphate in the cytosol. D-fructose-1,6-bisphosphate D-glyceraldehyde-3-phosphate-lyase (glycerone-phosphate-forming) (EC 4.1.2.13), encoded by NZ_DS483517_1_255.
- Glyceraldehyde3-phosphate <=> Glycerone-phosphate in the cytosol. D-glyceraldehyde-3-phosphate aldose-ketose-isomerase (EC 5.3.1.1), encoded by NZ_DS483518_1_516.
- Sedoheptulose 1,7-bisphosphate <=> Glycerone-phosphate + D-Erythrose4-phosphate in the cytosol. Sedoheptulose 1,7-bisphosphate D-glyceraldehyde-3-phosphate-lyase (EC 4.1.2.13), encoded by NZ_DS483517_1_255.
- D-fructose-1-phosphate <=> Glycerone-phosphate + D-Glyceraldehyde in the cytosol. D-Fructose 1-phosphate D-glyceraldehyde-3-phosphate-lyase (EC 4.1.2.13), encoded by NZ_DS483517_1_255.
- 1,6-di-O-phosphonato-beta-D-fructofuranose <=> Glycerone-phosphate + Glyceraldehyde3-phosphate in the cytosol. beta-D-fructose-1,6-bisphosphate D-glyceraldehyde-3-phosphate-lyase (glycerone-phosphate-forming) (EC 4.1.2.13), encoded by NZ_DS483517_1_255.
- Phosphate + NAD + Glyceraldehyde3-phosphate <=> H+ + NADH + 1,3-Bisphospho-D-glycerate in the cytosol. D-Glyceraldehyde-3-phosphate:NAD+ oxidoreductase(phosphorylating) (EC 1.2.1.12), encoded by NZ_DS483518_1_518.
- ATP + 3-Phosphoglycerate <=> ADP + 1,3-Bisphospho-D-glycerate in the cytosol. ATP:3-phospho-D-glycerate 1-phosphotransferase (EC 2.7.2.3), encoded by NZ_DS483518_1_517.
- H+ + 1,3-Bisphospho-D-glycerate => DPG in the cytosol. 3-phospho-D-glycerate 1,2-phosphomutase (EC 5.4.2.11), encoded by NZ_DS483515_1_9.
- H2O + DPG => 2 H+ + Phosphate + 3-Phosphoglycerate in the cytosol. 2,3-bisphospho-D-glycerate 2-phosphohydrolase (EC 5.4.2.11), encoded by NZ_DS483515_1_9.
- 2-Phospho-D-glycerate <=> 3-Phosphoglycerate in the cytosol. 2-Phospho-D-glycerate 2,3-phosphomutase (EC 5.4.2.11), encoded by NZ_DS483515_1_9.
- UTP + D-fructose-6-phosphate => H+ + UDP + D-fructose-1,6-bisphosphate in the cytosol. UTP:D-fructose-6-phosphate 1-phosphotransferase (EC 2.7.1.11), encoded by NZ_DS483518_1_361.
- ITP + D-fructose-6-phosphate => H+ + IDP + D-fructose-1,6-bisphosphate in the cytosol. ITP:D-fructose-6-phosphate 1-phosphotransferase (EC 2.7.1.11), encoded by NZ_DS483518_1_361.
- H+ + Phosphoenolpyruvate + IDP => Pyruvate + ITP in the cytosol. ITP:pyruvate 2-O-phosphotransferase (EC 2.7.1.40), encoded by NZ_DS483518_1_362.
- ITP + Sedoheptulose7-phosphate => H+ + IDP + Sedoheptulose 1,7-bisphosphate in the cytosol. ITP:Sedoheptulose 7-phosphate 1-phosphotransferase (EC 2.7.1.11), encoded by NZ_DS483518_1_361.
- ITP + D-Tagatose 6-phosphate => H+ + IDP + D-Tagatose 1,6-biphosphate in the cytosol. ITP:D-Tagatose 6-phosphate 1-phosphotransferase (EC 2.7.1.11), encoded by NZ_DS483518_1_361.
- ITP + 6-O-phosphonato-beta-D-fructofuranose => H+ + IDP + 1,6-di-O-phosphonato-beta-D-fructofuranose in the cytosol. ITP:D-fructose-6-phosphate 1-phosphotransferase (EC 2.7.1.11), encoded by NZ_DS483518_1_361.
- H2O + 1,6-di-O-phosphonato-beta-D-fructofuranose => Phosphate + 6-O-phosphonato-beta-D-fructofuranose in the cytosol. beta-D-Fructose 1,6-bisphosphate 1-phosphohydrolase (EC 3.1.3.11), encoded by NZ_DS483517_1_276.
- CTP + 6-O-phosphonato-beta-D-fructofuranose => H+ + CDP + 1,6-di-O-phosphonato-beta-D-fructofuranose in the cytosol. CTP:D-fructose-6-phosphate 1-phosphotransferase (EC 2.7.1.11), encoded by NZ_DS483518_1_361.
- H2O + 1,6-di-O-phosphonato-beta-D-fructofuranose => Phosphate + D-fructose-6-phosphate in the cytosol. Fructose-bisphosphatase (EC 3.1.3.11), encoded by NZ_DS483517_1_276.
- D-glucose-6-phosphate <=> D-fructose-6-phosphate in the cytosol. D-glucose-6-phosphate aldose-ketose-isomerase (EC 5.3.1.9), encoded by NZ_DS483516_1_166.
- beta-D-Glucose 6-phosphate <=> D-fructose-6-phosphate in the cytosol. beta-D-Glucose 6-phosphate ketol-isomerase (EC 5.3.1.9), encoded by NZ_DS483516_1_166.
- UTP + 6-O-phosphonato-beta-D-fructofuranose => H+ + UDP + 1,6-di-O-phosphonato-beta-D-fructofuranose in the cytosol. UTP:D-fructose-6-phosphate 1-phosphotransferase (EC 2.7.1.11), encoded by NZ_DS483518_1_361.
- 6-O-phosphonato-alpha-D-glucopyranose <=> 6-O-phosphonato-beta-D-fructofuranose in the cytosol. alpha-D-Glucose 6-phosphate ketol-isomerase (EC 5.3.1.9), encoded by NZ_DS483516_1_166.
- ATP + 6-O-phosphonato-beta-D-fructofuranose => H+ + ADP + 1,6-di-O-phosphonato-beta-D-fructofuranose in the cytosol. ATP:D-fructose-6-phosphate 1-phosphotransferase (EC 2.7.1.11), encoded by NZ_DS483518_1_361.
- CTP + Sedoheptulose7-phosphate => H+ + CDP + Sedoheptulose 1,7-bisphosphate in the cytosol. CTP:Sedoheptulose 7-phosphate 1-phosphotransferase (EC 2.7.1.11), encoded by NZ_DS483518_1_361.
- CTP + D-Tagatose 6-phosphate => H+ + CDP + D-Tagatose 1,6-biphosphate in the cytosol. CTP:D-Tagatose 6-phosphate 1-phosphotransferase (EC 2.7.1.11), encoded by NZ_DS483518_1_361.
- H+ + UDP + Phosphoenolpyruvate => Pyruvate + UTP in the cytosol. UTP:pyruvate 2-O-phosphotransferase (EC 2.7.1.40), encoded by NZ_DS483518_1_362.
- UTP + Sedoheptulose7-phosphate => H+ + UDP + Sedoheptulose 1,7-bisphosphate in the cytosol. UTP:Sedoheptulose 7-phosphate 1-phosphotransferase (EC 2.7.1.11), encoded by NZ_DS483518_1_361.
- UTP + D-Tagatose 6-phosphate => H+ + UDP + D-Tagatose 1,6-biphosphate in the cytosol. UTP:D-Tagatose 6-phosphate 1-phosphotransferase (EC 2.7.1.11), encoded by NZ_DS483518_1_361.
- H+ + Phosphoenolpyruvate + dADP => Pyruvate + dATP in the cytosol. dATP:pyruvate 2-O-phosphotransferase (EC 2.7.1.40), encoded by NZ_DS483518_1_362.
- H+ + Phosphoenolpyruvate + dGDP => Pyruvate + dGTP in the cytosol. dGTP:pyruvate 2-O-phosphotransferase (EC 2.7.1.40), encoded by NZ_DS483518_1_362.
- H+ + Phosphoenolpyruvate + NDP => Pyruvate + NTP in the cytosol. NTP:pyruvate O2-phosphotransferase (EC 2.7.1.40), encoded by NZ_DS483518_1_362.
- ATP + Sedoheptulose7-phosphate => H+ + ADP + Sedoheptulose 1,7-bisphosphate in the cytosol. ATP:Sedoheptulose 7-phosphate 1-phosphotransferase (EC 2.7.1.11), encoded by NZ_DS483518_1_361.
- D-glucose-6-phosphate <=> beta-D-Glucose 6-phosphate in the cytosol. alpha-D-Glucose 6-phosphate ketol-isomerase (EC 5.3.1.9), encoded by NZ_DS483516_1_166.
- ATP + D-Tagatose 6-phosphate => H+ + ADP + D-Tagatose 1,6-biphosphate in the cytosol. ATP:D-tagatose-6-phosphate 1-phosphotransferase (EC 2.7.1.11), encoded by NZ_DS483518_1_361.
- 3-Phospho-D-erythronate <=> H2O + Phosphoenol-4-deoxy-3-tetrulosonate in the cytosol. 3-Phospho-D-erythronate hydro-lyase (EC 4.2.1.11), encoded by NZ_DS483518_1_515.